One subsystem of iEde2091 (ssbio/E_dermatitidis_model), a genome-scale metabolic model of an organism or community that the file does not name: 30 reactions.
The model file names no subsystems; reactions are grouped by the subsystem or pathway that their identifiers have in BiGG, VMH, KEGG or MetaCyc, so a group may be only a fragment of its pathway.

1. ATP:L-aspartate 4-phosphotransferase
   L-Aspartate + ATP => ADP + 4-Phospho-L-aspartate  (cytosol)

2. L-Aspartate-4-semialdehyde:NADP+ oxidoreductase (phosphorylating)
   Phosphate + NADP + L-Aspartate4-semialdehyde <=> H+ + NADPH + 4-Phospho-L-aspartate  (cytosol)

3. L-O-Phosphoserine phosphohydrolase
   H2O + phosphoserine => L-Serine + Phosphate  (cytosol)

4. L-serine ammonia-lyase
   L-Serine => Pyruvate + NH3  (cytosol)

5. D-serine ammonia-lyase
   D-Serine <=> Pyruvate + NH3  (cytosol)

6. L-Serine:pyruvate aminotransferase
   L-Serine + Pyruvate => L-Alanine + Hydroxypyruvate  (cytosol)

7. L-Serine hydro-lyase (adding homocysteine)
   L-Serine + H2S => L-Cysteine + H2O  (cytosol)

8. CYSTATHIONINE-BETA-SYNTHASE-RXN
   L-Serine + Homocysteine => H2O + (2R)-2-azaniumyl-4-{[(2R)-2-azaniumyl-2-carboxylatoethyl]sulfanyl}butanoate  (cytosol)

9. L-Cystathionine Lysteine-lyase (deaminating)
   H2O + (2R)-2-azaniumyl-4-{[(2R)-2-azaniumyl-2-carboxylatoethyl]sulfanyl}butanoate => L-Cysteine + NH3 + 2-Oxobutyrate  (cytosol)

10. CDPdiacylglycerol:L-serine 3-O-phosphatidyltransferase
   L-Serine + CDP-diacylglycerol <=> ps_BS + CMP  (cytosol)

11. L-Serine:glyoxylate aminotransferase
   L-Serine + Glyoxalate => Glycine + Hydroxypyruvate  (cytosol)

12. Aminoacetic acid:oxygen oxidoreductase (deaminating)
   Glycine + H2O + O2 => H2O2 + NH3 + Glyoxalate  (cytosol)

13. Glycine:2-oxoglutarate aminotransferase
   L-Glutamate + Glyoxalate => Glycine + 2-Oxoglutarate  (cytosol)

14. 3-Phosphoserine:2-oxoglutarate aminotransferase
   2-Oxoglutarate + phosphoserine <=> L-Glutamate + 3-Phosphonooxypyruvate  (cytosol)

15. L-Allothreonine acetaldehyde-lyase
   L-Allothreonine <=> Glycine + Acetaldehyde  (cytosol)

16. Succinyl-CoA:glycine C-succinyl-transferase(decarboxylating)
   Glycine + Succinyl-CoA => CoA + CO2 + 5-Aminolevulinate  (cytosol)

17. L-Homoserine:NAD+ oxidoreductase
   H+ + NADH + L-Aspartate4-semialdehyde => NAD + L-Homoserine  (cytosol)

18. ATP:L-homoserine O-phosphotransferase
   ATP + L-Homoserine => ADP + O-Phospho-L-homoserine  (cytosol)

19. O-Phospho-L-homoserine phospho-lyase (adding water)
   H2O + O-Phospho-L-homoserine => L-Threonine + Phosphate  (cytosol)

20. L-threonine ammonia-lyase
   L-Threonine => NH3 + 2-Oxobutyrate  (cytosol)

21. L-Homoserine:NADP+ oxidoreductase
   H+ + NADPH + L-Aspartate4-semialdehyde => NADP + L-Homoserine  (cytosol)

22. Aminoacetone:oxygen oxidoreductase(deaminating)(flavin-containing)
   H2O + O2 + Aminoacetone <=> H2O2 + NH3 + 2-Oxopropanal  (cytosol)

23. choline dehydrogenase
   NAD + Choline => H+ + NADH + Betaine aldehyde  (cytosol)

24. p-Cumic alcohol:NADP+ oxidoreductase
   H2O + NADP + Betaine aldehyde => 2 H+ + NADPH + BET  (cytosol)

25. rxn12191
   NADP + Choline => H+ + NADPH + Betaine aldehyde  (cytosol)

26. ATP:(R)-glycerate 3-phosphotransferase
   ATP + Glycerate => ADP + 3-Phosphoglycerate  (cytosol)

27. 3-Phospho-D-glycerate:NAD+ 2-oxidoreductase
   NAD + 3-Phosphoglycerate => H+ + NADH + 3-Phosphonooxypyruvate  (cytosol)

28. dihydrolipoylprotein:NAD+ oxidoreductase
   NAD + Dihydrolipolprotein => H+ + NADH + Lipoylprotein  (cytosol)

29. 5,10-Methylenetetrahydrofolate:glycine hydroxymethyltransferase
   H2O + 5-10-Methylenetetrahydrofolate + Glycine <=> Tetrahydrofolate + L-Serine  (mitochondrial intermembrane space)

30. L-serine ammonia-lyase
   L-Serine => NH3 + Pyruvate  (mitochondrial intermembrane space)

Subsystem: Glycine, serine and threonine metabolism